Pathway: Fatty acid metabolism - Shewanella sp. Arc9-LZ
KEGG pathway shea01212
Organism: Shewanella sp. Arc9-LZ (Prokaryotes > Bacteria > other Gammaproteobacteria > Shewanella)
The steps and any description are KEGG's general ones. This genome's genes are matched to them by orthology.
Class: Pathway map

[Fatty acid biosynthesis, elongation (module M00083, complete in this genome)]
(1) Acetyl-[acyl-carrier protein] + Malonyl-[acyl-carrier protein] => Acetoacetyl-[acp]. Acetyl-[acyl-carrier protein] + Malonyl-[acyl-carrier protein] <=> Acetoacetyl-[acp] + CO2 + Acyl-carrier protein (R04355, EC 2.3.1.179, 2.3.1.41). Catalysed by 3-oxoacyl-[acyl-carrier-protein] synthase I: GUY17_01800, fabB (GUY17_13510); 3-oxoacyl-[acyl-carrier-protein] synthase II: GUY17_01785, fabF (GUY17_12890).
(2) Acetoacetyl-[acp] => (3R)-3-Hydroxybutanoyl-[acyl-carrier protein]. (3R)-3-Hydroxybutanoyl-[acyl-carrier protein] + NADP+ <=> Acetoacetyl-[acp] + NADPH + H+ (R04533, EC 1.1.1.100). Catalysed by 3-oxoacyl-[acyl-carrier protein] reductase: fabG (GUY17_01790), GUY17_06325, fabG (GUY17_12900), GUY17_13645.
(3) (3R)-3-Hydroxybutanoyl-[acyl-carrier protein] => But-2-enoyl-[acyl-carrier protein]. (3R)-3-Hydroxybutanoyl-[acyl-carrier protein] <=> But-2-enoyl-[acyl-carrier protein] + H2O (R04428, EC 4.2.1.59). Catalysed by 3-hydroxyacyl-[acyl-carrier protein] dehydratase / trans-2-decenoyl-[acyl-carrier protein] isomerase: fabA (GUY17_14175); 3-hydroxyacyl-[acyl-carrier-protein] dehydratase: fabZ (GUY17_13980).
(4) But-2-enoyl-[acyl-carrier protein] => Butyryl-[acp]. Butyryl-[acp] + NAD+ <=> But-2-enoyl-[acyl-carrier protein] + NADH + H+ (R04429, EC 1.3.1.9). Catalysed by enoyl-[acyl-carrier protein] reductase / trans-2-enoyl-CoA reductase (NAD+): GUY17_07155.
(5) Butyryl-[acp] + Malonyl-[acyl-carrier protein] => 3-Oxohexanoyl-[acp]. Butyryl-[acp] + Malonyl-[acyl-carrier protein] <=> 3-Oxohexanoyl-[acp] + CO2 + Acyl-carrier protein (R04952, EC 2.3.1.179, 2.3.1.41). Catalysed by 3-oxoacyl-[acyl-carrier-protein] synthase I: GUY17_01800, fabB; 3-oxoacyl-[acyl-carrier-protein] synthase II: GUY17_01785, fabF.
(6) 3-Oxohexanoyl-[acp] => (3R)-3-Hydroxyhexanoyl-[acyl-carrier protein]. (3R)-3-Hydroxyhexanoyl-[acyl-carrier protein] + NADP+ <=> 3-Oxohexanoyl-[acp] + NADPH + H+ (R04953, EC 1.1.1.100). Catalysed by 3-oxoacyl-[acyl-carrier protein] reductase: fabG, GUY17_06325, GUY17_13645.
(7) (3R)-3-Hydroxyhexanoyl-[acyl-carrier protein] => trans-Hex-2-enoyl-[acp]. (3R)-3-Hydroxyhexanoyl-[acyl-carrier protein] <=> trans-Hex-2-enoyl-[acp] + H2O (R04954, EC 4.2.1.59). Catalysed by 3-hydroxyacyl-[acyl-carrier protein] dehydratase / trans-2-decenoyl-[acyl-carrier protein] isomerase: fabA; 3-hydroxyacyl-[acyl-carrier-protein] dehydratase: fabZ.
(8) trans-Hex-2-enoyl-[acp] => Hexanoyl-[acp]. Hexanoyl-[acp] + NAD+ <=> trans-Hex-2-enoyl-[acp] + NADH + H+ (R04955, EC 1.3.1.9). Catalysed by enoyl-[acyl-carrier protein] reductase / trans-2-enoyl-CoA reductase (NAD+): GUY17_07155.
(9) Hexanoyl-[acp] + Malonyl-[acyl-carrier protein] => 3-Oxooctanoyl-[acp]. Hexanoyl-[acp] + Malonyl-[acyl-carrier protein] <=> 3-Oxooctanoyl-[acp] + CO2 + Acyl-carrier protein (R04957, EC 2.3.1.179, 2.3.1.41). Catalysed by 3-oxoacyl-[acyl-carrier-protein] synthase I: GUY17_01800, fabB; 3-oxoacyl-[acyl-carrier-protein] synthase II: GUY17_01785, fabF.
(10) 3-Oxooctanoyl-[acp] => (3R)-3-Hydroxyoctanoyl-[acyl-carrier protein]. (3R)-3-Hydroxyoctanoyl-[acyl-carrier protein] + NADP+ <=> 3-Oxooctanoyl-[acp] + NADPH + H+ (R04536, EC 1.1.1.100). Catalysed by 3-oxoacyl-[acyl-carrier protein] reductase: fabG, GUY17_06325, GUY17_13645.
(11) (3R)-3-Hydroxyoctanoyl-[acyl-carrier protein] => trans-Oct-2-enoyl-[acp]. (3R)-3-Hydroxyoctanoyl-[acyl-carrier protein] <=> trans-Oct-2-enoyl-[acp] + H2O (R04537, EC 4.2.1.59). Catalysed by 3-hydroxyacyl-[acyl-carrier protein] dehydratase / trans-2-decenoyl-[acyl-carrier protein] isomerase: fabA; 3-hydroxyacyl-[acyl-carrier-protein] dehydratase: fabZ.
(12) trans-Oct-2-enoyl-[acp] => Octanoyl-[acp]. Octanoyl-[acp] + NAD+ <=> trans-Oct-2-enoyl-[acp] + NADH + H+ (R04958, EC 1.3.1.9). Catalysed by enoyl-[acyl-carrier protein] reductase / trans-2-enoyl-CoA reductase (NAD+): GUY17_07155.
(13) Octanoyl-[acp] + Malonyl-[acyl-carrier protein] => 3-Oxodecanoyl-[acp]. Octanoyl-[acp] + Malonyl-[acyl-carrier protein] <=> 3-Oxodecanoyl-[acp] + CO2 + Acyl-carrier protein (R04960, EC 2.3.1.179, 2.3.1.41). Catalysed by 3-oxoacyl-[acyl-carrier-protein] synthase I: GUY17_01800, fabB; 3-oxoacyl-[acyl-carrier-protein] synthase II: GUY17_01785, fabF.
(14) 3-Oxodecanoyl-[acp] => (3R)-3-Hydroxydecanoyl-[acyl-carrier protein]. (3R)-3-Hydroxydecanoyl-[acyl-carrier protein] + NADP+ <=> 3-Oxodecanoyl-[acp] + NADPH (R04534, EC 1.1.1.100). Catalysed by 3-oxoacyl-[acyl-carrier protein] reductase: fabG, GUY17_06325, GUY17_13645.
(15) (3R)-3-Hydroxydecanoyl-[acyl-carrier protein] => trans-Dec-2-enoyl-[acp]. (3R)-3-Hydroxydecanoyl-[acyl-carrier protein] <=> trans-Dec-2-enoyl-[acp] + H2O (R04535, EC 4.2.1.59). Catalysed by 3-hydroxyacyl-[acyl-carrier protein] dehydratase / trans-2-decenoyl-[acyl-carrier protein] isomerase: fabA; 3-hydroxyacyl-[acyl-carrier-protein] dehydratase: fabZ.
(16) trans-Dec-2-enoyl-[acp] => Decanoyl-[acp]. Decanoyl-[acp] + NAD+ <=> trans-Dec-2-enoyl-[acp] + NADH + H+ (R04961, EC 1.3.1.9). Catalysed by enoyl-[acyl-carrier protein] reductase / trans-2-enoyl-CoA reductase (NAD+): GUY17_07155.
(17) Decanoyl-[acp] + Malonyl-[acyl-carrier protein] => 3-Oxododecanoyl-[acp]. Decanoyl-[acp] + Malonyl-[acyl-carrier protein] <=> 3-Oxododecanoyl-[acp] + CO2 + Acyl-carrier protein (R04963, EC 2.3.1.179, 2.3.1.41). Catalysed by 3-oxoacyl-[acyl-carrier-protein] synthase I: GUY17_01800, fabB; 3-oxoacyl-[acyl-carrier-protein] synthase II: GUY17_01785, fabF.
(18) 3-Oxododecanoyl-[acp] => (3R)-3-Hydroxydodecanoyl-[acyl-carrier protein]. (3R)-3-Hydroxydodecanoyl-[acyl-carrier protein] + NADP+ <=> 3-Oxododecanoyl-[acp] + NADPH + H+ (R04964, EC 1.1.1.100). Catalysed by 3-oxoacyl-[acyl-carrier protein] reductase: fabG, GUY17_06325, GUY17_13645.
(19) (3R)-3-Hydroxydodecanoyl-[acyl-carrier protein] => trans-Dodec-2-enoyl-[acp]. (3R)-3-Hydroxydodecanoyl-[acyl-carrier protein] <=> trans-Dodec-2-enoyl-[acp] + H2O (R04965, EC 4.2.1.59). Catalysed by 3-hydroxyacyl-[acyl-carrier protein] dehydratase / trans-2-decenoyl-[acyl-carrier protein] isomerase: fabA; 3-hydroxyacyl-[acyl-carrier-protein] dehydratase: fabZ.
(20) trans-Dodec-2-enoyl-[acp] => Dodecanoyl-[acyl-carrier protein]. Dodecanoyl-[acyl-carrier protein] + NAD+ <=> trans-Dodec-2-enoyl-[acp] + NADH + H+ (R04724, EC 1.3.1.9). Catalysed by enoyl-[acyl-carrier protein] reductase / trans-2-enoyl-CoA reductase (NAD+): GUY17_07155.
(21) Dodecanoyl-[acyl-carrier protein] + Malonyl-[acyl-carrier protein] => 3-Oxotetradecanoyl-[acp]. Dodecanoyl-[acyl-carrier protein] + Malonyl-[acyl-carrier protein] <=> 3-Oxotetradecanoyl-[acp] + CO2 + Acyl-carrier protein (R04726, EC 2.3.1.179, 2.3.1.41). Catalysed by 3-oxoacyl-[acyl-carrier-protein] synthase I: GUY17_01800, fabB; 3-oxoacyl-[acyl-carrier-protein] synthase II: GUY17_01785, fabF.
(22) 3-Oxotetradecanoyl-[acp] => (3R)-3-Hydroxytetradecanoyl-[acyl-carrier protein]. (3R)-3-Hydroxytetradecanoyl-[acyl-carrier protein] + NADP+ <=> 3-Oxotetradecanoyl-[acp] + NADPH + H+ (R04566, EC 1.1.1.100). Catalysed by 3-oxoacyl-[acyl-carrier protein] reductase: fabG, GUY17_06325, GUY17_13645.
(23) (3R)-3-Hydroxytetradecanoyl-[acyl-carrier protein] => trans-Tetradec-2-enoyl-[acp]. (3R)-3-Hydroxytetradecanoyl-[acyl-carrier protein] <=> trans-Tetradec-2-enoyl-[acp] + H2O (R04568, EC 4.2.1.59). Catalysed by 3-hydroxyacyl-[acyl-carrier protein] dehydratase / trans-2-decenoyl-[acyl-carrier protein] isomerase: fabA; 3-hydroxyacyl-[acyl-carrier-protein] dehydratase: fabZ.
(24) trans-Tetradec-2-enoyl-[acp] => Tetradecanoyl-[acp]. Tetradecanoyl-[acp] + NAD+ <=> trans-Tetradec-2-enoyl-[acp] + NADH + H+ (R04966, EC 1.3.1.9). Catalysed by enoyl-[acyl-carrier protein] reductase / trans-2-enoyl-CoA reductase (NAD+): GUY17_07155.
(25) Tetradecanoyl-[acp] + Malonyl-[acyl-carrier protein] => 3-Oxohexadecanoyl-[acp]. Tetradecanoyl-[acp] + Malonyl-[acyl-carrier protein] <=> 3-Oxohexadecanoyl-[acp] + CO2 + Acyl-carrier protein (R04968, EC 2.3.1.179, 2.3.1.41). Catalysed by 3-oxoacyl-[acyl-carrier-protein] synthase I: GUY17_01800, fabB; 3-oxoacyl-[acyl-carrier-protein] synthase II: GUY17_01785, fabF.
(26) 3-Oxohexadecanoyl-[acp] => (3R)-3-Hydroxypalmitoyl-[acyl-carrier protein]. (3R)-3-Hydroxypalmitoyl-[acyl-carrier protein] + NADP+ <=> 3-Oxohexadecanoyl-[acp] + NADPH + H+ (R04543, EC 1.1.1.100). Catalysed by 3-oxoacyl-[acyl-carrier protein] reductase: fabG, GUY17_06325, GUY17_13645.
(27) (3R)-3-Hydroxypalmitoyl-[acyl-carrier protein] => trans-Hexadec-2-enoyl-[acp]. (3R)-3-Hydroxypalmitoyl-[acyl-carrier protein] <=> trans-Hexadec-2-enoyl-[acp] + H2O (R04544, EC 4.2.1.59). Catalysed by 3-hydroxyacyl-[acyl-carrier protein] dehydratase / trans-2-decenoyl-[acyl-carrier protein] isomerase: fabA; 3-hydroxyacyl-[acyl-carrier-protein] dehydratase: fabZ.
(28) trans-Hexadec-2-enoyl-[acp] => Hexadecanoyl-[acp]. Hexadecanoyl-[acp] + NAD+ <=> trans-Hexadec-2-enoyl-[acp] + NADH + H+ (R04969, EC 1.3.1.9). Catalysed by enoyl-[acyl-carrier protein] reductase / trans-2-enoyl-CoA reductase (NAD+): GUY17_07155.

[beta-Oxidation (module M00087, complete in this genome)]
(1) Palmitoyl-CoA => trans-Hexadec-2-enoyl-CoA. Palmitoyl-CoA + FAD <=> trans-Hexadec-2-enoyl-CoA + FADH2 (R01279, EC 1.3.8.7, 1.3.99.-). Catalysed by acyl-CoA dehydrogenase: GUY17_10900, GUY17_11850; acyl-CoA dehydrogenase: GUY17_09810, GUY17_09915.
(2) trans-Hexadec-2-enoyl-CoA <=> (S)-3-Hydroxyhexadecanoyl-CoA. (S)-3-Hydroxyhexadecanoyl-CoA <=> trans-Hexadec-2-enoyl-CoA + H2O (R04738, EC 4.2.1.17). Catalysed by 3-hydroxyacyl-CoA dehydrogenase / enoyl-CoA hydratase / 3-hydroxybutyryl-CoA epimerase: fadJ (GUY17_14300); 3-hydroxyacyl-CoA dehydrogenase / enoyl-CoA hydratase / 3-hydroxybutyryl-CoA epimerase / enoyl-CoA isomerase: fadB (GUY17_00065).
(3) (S)-3-Hydroxyhexadecanoyl-CoA <=> 3-Oxopalmitoyl-CoA. (S)-3-Hydroxyhexadecanoyl-CoA + NAD+ <=> 3-Oxopalmitoyl-CoA + NADH + H+ (R04737, EC 1.1.1.35). Catalysed by 3-hydroxyacyl-CoA dehydrogenase / enoyl-CoA hydratase / 3-hydroxybutyryl-CoA epimerase: fadJ; 3-hydroxyacyl-CoA dehydrogenase / enoyl-CoA hydratase / 3-hydroxybutyryl-CoA epimerase / enoyl-CoA isomerase: fadB.
(4) 3-Oxopalmitoyl-CoA <=> Tetradecanoyl-CoA + Acetyl-CoA. Tetradecanoyl-CoA + Acetyl-CoA <=> CoA + 3-Oxopalmitoyl-CoA (R03991, EC 2.3.1.16). Catalysed by acetyl-CoA acyltransferase: fadA (GUY17_00060), GUY17_10870, fadI (GUY17_14305).
(5) Tetradecanoyl-CoA => trans-Tetradec-2-enoyl-CoA. Tetradecanoyl-CoA + FAD <=> trans-Tetradec-2-enoyl-CoA + FADH2 (R03990, EC 1.3.8.7, 1.3.99.-). Catalysed by acyl-CoA dehydrogenase: GUY17_10900, GUY17_11850; acyl-CoA dehydrogenase: GUY17_09810, GUY17_09915.
(6) trans-Tetradec-2-enoyl-CoA <=> (S)-3-Hydroxytetradecanoyl-CoA. (S)-3-Hydroxytetradecanoyl-CoA <=> trans-Tetradec-2-enoyl-CoA + H2O (R04740, EC 4.2.1.17). Catalysed by 3-hydroxyacyl-CoA dehydrogenase / enoyl-CoA hydratase / 3-hydroxybutyryl-CoA epimerase: fadJ; 3-hydroxyacyl-CoA dehydrogenase / enoyl-CoA hydratase / 3-hydroxybutyryl-CoA epimerase / enoyl-CoA isomerase: fadB.
(7) (S)-3-Hydroxytetradecanoyl-CoA <=> 3-Oxotetradecanoyl-CoA. (S)-3-Hydroxytetradecanoyl-CoA + NAD+ <=> 3-Oxotetradecanoyl-CoA + NADH (R04739, EC 1.1.1.35). Catalysed by 3-hydroxyacyl-CoA dehydrogenase / enoyl-CoA hydratase / 3-hydroxybutyryl-CoA epimerase: fadJ; 3-hydroxyacyl-CoA dehydrogenase / enoyl-CoA hydratase / 3-hydroxybutyryl-CoA epimerase / enoyl-CoA isomerase: fadB.
(8) 3-Oxotetradecanoyl-CoA <=> Lauroyl-CoA + Acetyl-CoA. Lauroyl-CoA + Acetyl-CoA <=> CoA + 3-Oxotetradecanoyl-CoA (R03858, EC 2.3.1.16). Catalysed by acetyl-CoA acyltransferase: fadA, GUY17_10870, fadI.
(9) Lauroyl-CoA => 2-trans-Dodecenoyl-CoA. Lauroyl-CoA + FAD <=> 2-trans-Dodecenoyl-CoA + FADH2 (R03857, EC 1.3.8.7, 1.3.99.-). Catalysed by acyl-CoA dehydrogenase: GUY17_10900, GUY17_11850; acyl-CoA dehydrogenase: GUY17_09810, GUY17_09915.
(10) 2-trans-Dodecenoyl-CoA <=> (S)-3-Hydroxydodecanoyl-CoA. (S)-3-Hydroxydodecanoyl-CoA <=> 2-trans-Dodecenoyl-CoA + H2O (R04170, EC 4.2.1.17). Catalysed by 3-hydroxyacyl-CoA dehydrogenase / enoyl-CoA hydratase / 3-hydroxybutyryl-CoA epimerase: fadJ; 3-hydroxyacyl-CoA dehydrogenase / enoyl-CoA hydratase / 3-hydroxybutyryl-CoA epimerase / enoyl-CoA isomerase: fadB.
(11) (S)-3-Hydroxydodecanoyl-CoA <=> 3-Oxododecanoyl-CoA. (S)-3-Hydroxydodecanoyl-CoA + NAD+ <=> 3-Oxododecanoyl-CoA + NADH + H+ (R04741, EC 1.1.1.35). Catalysed by 3-hydroxyacyl-CoA dehydrogenase / enoyl-CoA hydratase / 3-hydroxybutyryl-CoA epimerase: fadJ; 3-hydroxyacyl-CoA dehydrogenase / enoyl-CoA hydratase / 3-hydroxybutyryl-CoA epimerase / enoyl-CoA isomerase: fadB.
(12) 3-Oxododecanoyl-CoA <=> Decanoyl-CoA + Acetyl-CoA. Decanoyl-CoA + Acetyl-CoA <=> CoA + 3-Oxododecanoyl-CoA (R04742, EC 2.3.1.16). Catalysed by acetyl-CoA acyltransferase: fadA, GUY17_10870, fadI.
(13) Decanoyl-CoA => trans-Dec-2-enoyl-CoA. Decanoyl-CoA + FAD <=> trans-Dec-2-enoyl-CoA + FADH2 (R04754, EC 1.3.8.7, 1.3.99.-). Catalysed by acyl-CoA dehydrogenase: GUY17_10900, GUY17_11850; acyl-CoA dehydrogenase: GUY17_09810, GUY17_09915.
(14) trans-Dec-2-enoyl-CoA <=> (S)-Hydroxydecanoyl-CoA. (S)-Hydroxydecanoyl-CoA <=> trans-Dec-2-enoyl-CoA + H2O (R04744, EC 4.2.1.17). Catalysed by 3-hydroxyacyl-CoA dehydrogenase / enoyl-CoA hydratase / 3-hydroxybutyryl-CoA epimerase: fadJ; 3-hydroxyacyl-CoA dehydrogenase / enoyl-CoA hydratase / 3-hydroxybutyryl-CoA epimerase / enoyl-CoA isomerase: fadB.
(15) (S)-Hydroxydecanoyl-CoA <=> 3-Oxodecanoyl-CoA. Reaction R04743. No gene is listed for this step.
(16) 3-Oxodecanoyl-CoA <=> Octanoyl-CoA + Acetyl-CoA. Octanoyl-CoA + Acetyl-CoA <=> CoA + 3-Oxodecanoyl-CoA (R03778, EC 2.3.1.16). Catalysed by acetyl-CoA acyltransferase: fadA, GUY17_10870, fadI.
(17) Octanoyl-CoA => trans-Oct-2-enoyl-CoA. Octanoyl-CoA + FAD <=> trans-Oct-2-enoyl-CoA + FADH2 (R03777, EC 1.3.8.7, 1.3.99.-). Catalysed by acyl-CoA dehydrogenase: GUY17_10900, GUY17_11850; acyl-CoA dehydrogenase: GUY17_09810, GUY17_09915.
(18) trans-Oct-2-enoyl-CoA <=> (S)-3-Hydroxyoctanoyl-CoA. (S)-3-Hydroxyoctanoyl-CoA <=> trans-Oct-2-enoyl-CoA + H2O (R04746, EC 4.2.1.17). Catalysed by 3-hydroxyacyl-CoA dehydrogenase / enoyl-CoA hydratase / 3-hydroxybutyryl-CoA epimerase: fadJ; 3-hydroxyacyl-CoA dehydrogenase / enoyl-CoA hydratase / 3-hydroxybutyryl-CoA epimerase / enoyl-CoA isomerase: fadB.
(19) (S)-3-Hydroxyoctanoyl-CoA <=> 3-Oxooctanoyl-CoA. (S)-3-Hydroxyoctanoyl-CoA + NAD+ <=> 3-Oxooctanoyl-CoA + NADH + H+ (R04745, EC 1.1.1.35). Catalysed by 3-hydroxyacyl-CoA dehydrogenase / enoyl-CoA hydratase / 3-hydroxybutyryl-CoA epimerase: fadJ; 3-hydroxyacyl-CoA dehydrogenase / enoyl-CoA hydratase / 3-hydroxybutyryl-CoA epimerase / enoyl-CoA isomerase: fadB.
(20) 3-Oxooctanoyl-CoA <=> Hexanoyl-CoA + Acetyl-CoA. Hexanoyl-CoA + Acetyl-CoA <=> CoA + 3-Oxooctanoyl-CoA (R04747, EC 2.3.1.16). Catalysed by acetyl-CoA acyltransferase: fadA, GUY17_10870, fadI.
(21) Hexanoyl-CoA => trans-Hex-2-enoyl-CoA. Hexanoyl-CoA + FAD <=> trans-Hex-2-enoyl-CoA + FADH2 (R04751, EC 1.3.8.7, 1.3.99.-). Catalysed by acyl-CoA dehydrogenase: GUY17_10900, GUY17_11850; acyl-CoA dehydrogenase: GUY17_09810, GUY17_09915.
(22) trans-Hex-2-enoyl-CoA <=> (S)-Hydroxyhexanoyl-CoA. (S)-Hydroxyhexanoyl-CoA <=> trans-Hex-2-enoyl-CoA + H2O (R04749, EC 4.2.1.17). Catalysed by 3-hydroxyacyl-CoA dehydrogenase / enoyl-CoA hydratase / 3-hydroxybutyryl-CoA epimerase: fadJ; 3-hydroxyacyl-CoA dehydrogenase / enoyl-CoA hydratase / 3-hydroxybutyryl-CoA epimerase / enoyl-CoA isomerase: fadB.
(23) (S)-Hydroxyhexanoyl-CoA <=> 3-Oxohexanoyl-CoA. (S)-Hydroxyhexanoyl-CoA + NAD+ <=> 3-Oxohexanoyl-CoA + NADH + H+ (R04748, EC 1.1.1.35). Catalysed by 3-hydroxyacyl-CoA dehydrogenase / enoyl-CoA hydratase / 3-hydroxybutyryl-CoA epimerase: fadJ; 3-hydroxyacyl-CoA dehydrogenase / enoyl-CoA hydratase / 3-hydroxybutyryl-CoA epimerase / enoyl-CoA isomerase: fadB.
(24) 3-Oxohexanoyl-CoA <=> Butanoyl-CoA + Acetyl-CoA. Acetyl-CoA + Butanoyl-CoA <=> CoA + 3-Oxohexanoyl-CoA (R01177, EC 2.3.1.16, 2.3.1.9). Catalysed by acetyl-CoA C-acetyltransferase: GUY17_13675; acetyl-CoA acyltransferase: fadA, GUY17_10870, fadI.
(25) Butanoyl-CoA <=> Crotonoyl-CoA. Butanoyl-CoA + FAD <=> FADH2 + Crotonoyl-CoA (R01175, EC 1.3.8.7, 1.3.99.-). Catalysed by acyl-CoA dehydrogenase: GUY17_10900, GUY17_11850; acyl-CoA dehydrogenase: GUY17_09810, GUY17_09915.
(26) Crotonoyl-CoA <=> (S)-3-Hydroxybutanoyl-CoA. (S)-3-Hydroxybutanoyl-CoA <=> Crotonoyl-CoA + H2O (R03026, EC 4.2.1.17). Catalysed by 3-hydroxyacyl-CoA dehydrogenase / enoyl-CoA hydratase / 3-hydroxybutyryl-CoA epimerase: fadJ; 3-hydroxyacyl-CoA dehydrogenase / enoyl-CoA hydratase / 3-hydroxybutyryl-CoA epimerase / enoyl-CoA isomerase: fadB.
(27) (S)-3-Hydroxybutanoyl-CoA <=> Acetoacetyl-CoA. (S)-3-Hydroxybutanoyl-CoA + NAD+ <=> Acetoacetyl-CoA + NADH + H+ (R01975, EC 1.1.1.35). Catalysed by 3-hydroxyacyl-CoA dehydrogenase / enoyl-CoA hydratase / 3-hydroxybutyryl-CoA epimerase: fadJ; 3-hydroxyacyl-CoA dehydrogenase / enoyl-CoA hydratase / 3-hydroxybutyryl-CoA epimerase / enoyl-CoA isomerase: fadB.
(28) Acetoacetyl-CoA <=> Acetyl-CoA. 2 Acetyl-CoA <=> CoA + Acetoacetyl-CoA (R00238, EC 2.3.1.16, 2.3.1.9). Catalysed by acetyl-CoA C-acetyltransferase: GUY17_13675; acetyl-CoA acyltransferase: fadA, GUY17_10870, fadI.

[Fatty acid biosynthesis, initiation (module M00082, partly present)]
(1) Acetyl-CoA => Malonyl-CoA. Reaction R00742. No gene is listed for this step.
(2) Malonyl-CoA => Malonyl-[acyl-carrier protein]. Malonyl-CoA + Acyl-carrier protein <=> CoA + Malonyl-[acyl-carrier protein] (R01626, EC 2.3.1.39). Catalysed by [acyl-carrier-protein] S-malonyltransferase: fabD (GUY17_12905).
(3) From the substrate of step 1: Acetyl-CoA => Acetyl-[acyl-carrier protein]. Reaction R01624. No gene is listed for this step.
(4) Acetyl-[acyl-carrier protein] + Malonyl-[acyl-carrier protein] => Acetoacetyl-[acp]. Reaction R04355 (GUY17_01800, fabB, GUY17_01785, fabF), as in step 1 of module M00083.
  Alternative to steps 3-4: Acetyl-CoA + Malonyl-[acyl-carrier protein] => Acetoacetyl-[acp]. Acetyl-CoA + Malonyl-[acyl-carrier protein] <=> Acetoacetyl-[acp] + CoA + CO2 (R10707, EC 2.3.1.180). Catalysed by 3-oxoacyl-[acyl-carrier-protein] synthase III: GUY17_08140, GUY17_12910.

[Further reactions]
  Hexadecanoic acid => Palmitoyl-CoA. ATP + Hexadecanoic acid + CoA <=> AMP + Palmitoyl-CoA + Diphosphate (R01280, EC 6.2.1.3). Catalysed by long-chain-fatty-acid---CoA ligase: GUY17_01905, GUY17_08400, fadD (GUY17_09045), GUY17_10865, GUY17_16420, GUY17_20520.
  Hexadecanoyl-[acp] => 3-Oxostearoyl-[acp]. Hexadecanoyl-[acp] + Malonyl-[acyl-carrier protein] <=> 3-Oxostearoyl-[acp] + Acyl-carrier protein + CO2 (R07762, EC 2.3.1.179, 2.3.1.41). Catalysed by 3-oxoacyl-[acyl-carrier-protein] synthase I: GUY17_01800, fabB; 3-oxoacyl-[acyl-carrier-protein] synthase II: GUY17_01785, fabF.
  3-Oxostearoyl-[acp] => (3R)-3-Hydroxyoctadecanoyl-[acyl-carrier protein]. 3-Oxostearoyl-[acp] + NADPH + H+ <=> (3R)-3-Hydroxyoctadecanoyl-[acyl-carrier protein] + NADP+ (R07763, EC 1.1.1.100). Catalysed by 3-oxoacyl-[acyl-carrier protein] reductase: fabG, GUY17_06325, GUY17_13645.
  (3R)-3-Hydroxyoctadecanoyl-[acyl-carrier protein] => (2E)-Octadecenoyl-[acp]. (3R)-3-Hydroxyoctadecanoyl-[acyl-carrier protein] <=> (2E)-Octadecenoyl-[acp] + H2O (R07764, EC 2.3.1.-, 4.2.1.-). Catalysed by 3-hydroxyacyl-[acyl-carrier-protein] dehydratase: fabZ.
  Links Stearoyl-CoA and Oleoyl-CoA. Stearoyl-CoA + 2 Ferrocytochrome b5 + Oxygen + 2 H+ <=> Oleoyl-CoA + 2 Ferricytochrome b5 + 2 H2O (R02222, EC 1.14.19.1). Catalysed by stearoyl-CoA desaturase (Delta-9 desaturase): GUY17_00640.
  Links Stearoyl-CoA and Oleoyl-CoA. Stearoyl-CoA + NADPH + H+ + Oxygen <=> Oleoyl-CoA + NADP+ + 2 H2O (R12048, EC 1.14.19.-). Catalysed by NADPH-dependent stearoyl-CoA 9-desaturase: GUY17_09645; stearoyl-CoA 9-desaturase NADPH oxidoreductase: GUY17_09640.

[Modules complete in this genome]
  beta-Oxidation, acyl-CoA synthesis (M00086)
  Fatty acid biosynthesis, elongation (M00083)
  beta-Oxidation (M00087)
